529507.6 (emmamglass/ProbioticsAndWomensHealth): Ascorbate and aldarate metabolism
Organism: Proteus mirabilis HI4320
3 reactions and 6 genes.
The model file names no subsystems; reactions are grouped by the subsystem or pathway that their identifiers have in BiGG, VMH, KEGG or MetaCyc, so a group may be only a fragment of its pathway.
Identifiers like pmr:PMI2113 are KEGG genes, often of other species, which seem to stand in for this genome's matching genes.

1. D-Glucuronolactone:NAD+ oxidoreductase (rxn02122_c), EC 1.2.1.3
   Glucurone + 2 H2O + NAD ⇌ D-Glucarate + NADH + 3 H+  (cytosol)
   Genes: pmr:PMI2113

2. rxn07486 (rxn07486_c), EC 2.7.1.69
   L-Ascorbate + Protein N-pros-phosphohistidine ⇌ L-Ascorbate 6-phosphate + Protein histidine  (cytosol)
   Genes: pmr:PMI1775 or pmr:PMI1777 or pmr:PMI1776

3. L-Gulono-1,4-lactone lactonohydrolase (rxn32924_c), EC 3.1.1.17, 3.1.1.25
   L-Gulonolactone + H2O ⇌ Gulonate + H+  (cytosol)
   Genes: ote:Oter_3295 or mut:GVT53_12970

Genes: pmr:PMI2113, pmr:PMI1775, pmr:PMI1777, pmr:PMI1776, ote:Oter_3295, mut:GVT53_12970